Reactions with no subsystem in an organism or community that the file does not name
Subsystem of 1234 (emmaatlls/git_repository_emma), a genome-scale metabolic model of an organism or community that the file does not name. It holds 324 reactions and 24 genes.

1. Aryl alcohol dehydrogenase (AALDH)
   Nicotinamide adenine dinucleotide - reduced + Phenylacetaldehyde <=> Nicotinamide adenine dinucleotide + Phenylethyl alcohol  (cytosol)
   Genes: ECPGAH_00973

2. Phosphoadenylyl selenate reductase  thioredoxin (ADSELR)
   3'-Phosphoadenylylselenate + Reduced thioredoxin => 2 H+ + Adenosine 3',5'-bisphosphate + Selenite + Oxidized thioredoxin  (cytosol)
   Genes: ECPGAH_01749 or ECPGAH_02036

3. L-alanine dehydrogenase (ALAD_L2)
   2 H+ + Nicotinamide adenine dinucleotide - reduced + Ammonia + Pyruvate => L-Alanine + H2O + Nicotinamide adenine dinucleotide  (cytosol)
   Genes: ECPGAH_04374

4. Biomass reaction (Growth)
   0.000223 10-Formyltetrahydrofolate [cytosol] + 0.513689 L-Alanine [cytosol] + 0.000223 S-Adenosyl-L-methionine [cytosol] + 0.295792 L-Arginine [cytosol] + 0.241055 L-Asparagine [cytosol] + 0.241055 L-Aspartate [cytosol] + 54.1248 ATP [cytosol] + 0.005205 Calcium [cytosol] + 0.005205 Chloride [cytosol] + 0.000576 Coenzyme A [cytosol] + 0.0001 Co2+ [cytosol] + 0.133508 CTP [cytosol] + 0.000709 Copper [cytosol] + 0.09158 L-Cysteine [cytosol] + 0.026166 DATP [cytosol] + 0.027017 DCTP [cytosol] + 0.027017 DGTP [cytosol] + 0.026166 DTTP [cytosol] + 0.000223 Flavin adenine dinucleotide oxidized [cytosol] + 0.006715 Fe2+ [cytosol] + 0.007808 Iron (Fe3+) [cytosol] + 0.26316 L-Glutamine [cytosol] + 0.26316 L-Glutamate [cytosol] + 0.612638 Glycine [cytosol] + 0.215096 GTP [cytosol] + 48.6015 H2O [cytosol] + 0.094738 L-Histidine [cytosol] + 0.290529 L-Isoleucine [cytosol] + 0.195193 Potassium [cytosol] + 0.019456 KDO(2)-lipid IV(A) [periplasm] + 0.450531 L-Leucine [cytosol] + 0.343161 L-Lysine [cytosol] + 0.153686 L-Methionine [cytosol] + 0.008675 Magnesium [cytosol] + 0.000223 5,10-Methylenetetrahydrofolate [cytosol] + 0.000691 Manganese [cytosol] + 0.0001 Menaquinol 8 [cytosol] + 0.013894 Two disacharide linked murein units, pentapeptide crosslinked tetrapeptide (A2pm->D-ala) (middle of chain) [periplasm] + 0.001831 Nicotinamide adenine dinucleotide [cytosol] + 0.000447 Nicotinamide adenine dinucleotide phosphate [cytosol] + 0.017868 Phosphatidylethanolamine (dihexadecanoyl, n-C16:0) [cytosol] + 0.045946 Phosphatidylethanolamine (dihexadecanoyl, n-C16:0) [periplasm] + 0.054154 Phosphatidylethanolamine (dihexadec-9enoyl, n-C16:1) [cytosol] + 0.02106 Phosphatidylethanolamine (dihexadec-9enoyl, n-C16:1) [periplasm] + 0.185265 L-Phenylalanine [cytosol] + 0.000223 Protoheme [cytosol] + 0.221055 L-Proline [cytosol] + 0.000223 Pyridoxal 5'-phosphate [cytosol] + 0.000223 Riboflavin C17H20N4O6 [cytosol] + 0.215792 L-Serine [cytosol] + 0.000223 Siroheme [cytosol] + 0.004338 Sulfate [cytosol] + 0.000223 5,6,7,8-Tetrahydrofolate [cytosol] + 0.000223 Thiamine diphosphate [cytosol] + 0.253687 L-Threonine [cytosol] + 0.056843 L-Tryptophan [cytosol] + 0.137896 L-Tyrosine [cytosol] + 0.144104 UTP [cytosol] + 0.423162 L-Valine [cytosol] + 0.000341 Zinc [cytosol] => 53.95 ADP [cytosol] + 53.95 H+ [cytosol] + 53.9457 Phosphate [cytosol] + 0.773903 Diphosphate [cytosol]

5. Alcohol dehydrogenase  forward rxn  ethanol   acetaldehyde (ALCDpp)
   Ethanol + Pyrroloquinoline-quinone => Acetaldehyde + Reduced pyrroloquinoline-quinone  (periplasm)

6. AMP deaminase (AMPD2)
   AMP + H2O => IMP + Ammonia  (cytosol)
   Genes: ECPGAH_00261

7. L-asparaginase (ASNN_1)
   L-Asparagine + H2O => L-Aspartate + H+ + Ammonia  (cytosol)
   Genes: ECPGAH_00640

8. Creatinine amidohydrolase (CRTNh), EC 3.5.2.10
   Creatinine + H2O => Creatine cytosol  (cytosol)
   Genes: ECPGAH_05031

9. Cytosine deaminase (CSND_1)
   Cytosine + H2O => Ammonia + Uracil  (cytosol)
   Genes: ECPGAH_02985

10. CTP synthase (NH3) (CTPS1_2)
   ATP + Ammonia + UTP => ADP + CTP + H+ + Phosphate  (cytosol)
   Genes: ECPGAH_03942

11. 1 4 dihydroxy 2 naphthoate octaprenyltransferase (DHNAOT_1)
   1,4-Dihydroxy-2-naphthoate + Nicotinamide adenine dinucleotide + All-trans-Octaprenyl diphosphate => 2-Demethylmenaquinone 8 + CO2 + Nicotinamide adenine dinucleotide - reduced + Diphosphate  (cytosol)

12. Fumarate reductase NADH (FRDx)
   Fumarate + H+ + Nicotinamide adenine dinucleotide - reduced => Nicotinamide adenine dinucleotide + Succinate  (cytosol)
   Genes: ECPGAH_03669

13. Carboxylic acid dissociation (H2CO3D2)
   H+ + Bicarbonate <=> Carbonic acid  (cytosol)
   Genes: none (spontaneous)

14. Hydroxymethylbilane synthase (HMBS_1)
   H2O + 4 Porphobilinogen => 4 H+ + Hydroxymethylbilane + 4 Ammonia  (cytosol)

15. 2--hydroxyphenylacetate hydroxylase (HPHACA)
   2-Hydroxyphenylacetate + H+ + Nicotinamide adenine dinucleotide - reduced + O2 => H2O + Homogentisate + Nicotinamide adenine dinucleotide  (cytosol)

16. 2C-methyl-D-erythritol 2,4 cyclodiphosphate dehydratase (FRDX) (MECDPDH3_syn)
   2-C-methyl-D-erythritol 2,4-cyclodiphosphate + 2 Reduced ferredoxin + H+ => 2 Oxidized ferredoxin + 1-hydroxy-2-methyl-2-(E)-butenyl 4-diphosphate + H2O  (cytosol)
   Genes: ECPGAH_01997

17. NADH oxidase (NOX), EC 1.6.3.1, 1.6.3.3
   H+ + Nicotinamide adenine dinucleotide - reduced + O2 => Hydrogen peroxide + Nicotinamide adenine dinucleotide  (cytosol)
   Genes: ECPGAH_01163 and ECPGAH_05457

18. Ornithine cyclodeaminase (ORNCD_1)
   L Ornithine => H+ + Ammonia + L-Proline  (cytosol)
   Genes: ECPGAH_01714

19. PDC
   2-(alpha-Hydroxyethyl)thiamine diphosphate <=> Acetaldehyde + Thiamine diphosphate  (cytosol)

20. Pyruvate acetaldehydetransferase (decarboxylating) (ACLSa_1)
   2 H+ + Pyruvate + Thiamine diphosphate => 2-(alpha-Hydroxyethyl)thiamine diphosphate + CO2  (cytosol)
   Genes: ECPGAH_03724

21. 2-aceto-2-hydroxybutanoate synthase (ACHBS2)
   2-(alpha-Hydroxyethyl)thiamine diphosphate + 2-Oxobutanoate => (S)-2-Aceto-2-hydroxybutanoate + H+ + Thiamine diphosphate  (cytosol)
   Genes: ECPGAH_03724

22. Acetolactate synthase (ACLSb_1)
   2-(alpha-Hydroxyethyl)thiamine diphosphate + Pyruvate => (S)-2-Acetolactate + H+ + Thiamine diphosphate  (cytosol)
   Genes: ECPGAH_03724

23. L-phenylalanine oxidoreductase (decarboxylating) (PHEOR)
   O2 + L-Phenylalanine => CO2 + H2O + 2 Phenylacetamide  (cytosol)

24. Urease (UREA_1)
   H2O + Urea => CO2 + 2 Ammonia  (cytosol)
   Genes: ECPGAH_03044 and ECPGAH_03045 and ECPGAH_03047 and ECPGAH_03051 and ECPGAH_03054 and ECPGAH_03056

25. 2',3'-Cyclic AMP exchange (EX_23camp_e)
   2',3'-Cyclic AMP <=>  (extracellular space)

26. 2',3'-Cyclic CMP exchange (EX_23ccmp_e)
   2',3'-Cyclic CMP <=>  (extracellular space)

27. 2',3'-Cyclic GMP exchange (EX_23cgmp_e)
   2',3'-Cyclic GMP <=>  (extracellular space)

28. 2',3'-Cyclic UMP exchange (EX_23cump_e)
   2',3'-Cyclic UMP <=>  (extracellular space)

29. 2 5 diketo D gluconate exchange (EX_25dkglcn_e)
   2,5-diketo-D-gluconate <=>  (extracellular space)

30. EX 2dhglcn LPAREN e RPAREN (EX_2dhglcn_e)
   2-Dehydro-D-gluconate <=>  (extracellular space)

31. N  2 methyl 3 5 dinitrophenyl  4 methyl 3 5 dinitroaniline exchange (EX_2m35mdntha_e)
   N 2 methyl 3 5 dinitrophenyl 4 methyl 3 5 dinitroaniline <=>  (extracellular space)

32. 2 Phosphoglycolate exchange (EX_2pglyc_e)
   2-Phosphoglycolate <=>  (extracellular space)

33. EX 34dhcinm LPAREN e RPAREN (EX_34dhcinm_e)
   3,4-Dihydroxy-trans-cinnamate <=>  (extracellular space)

34. N N bis 3 5 dinitrotolyl  amine exchange (EX_35dnta_e)
   N N bis 3 5 dinitrotolyl amine <=>  (extracellular space)

35. 3'-AMP exchange (EX_3amp_e)
   3 AMP <=>  (extracellular space)

36. 3'-cmp exchange (EX_3cmp_e)
   3 CMP <=>  (extracellular space)

37. 3'-GMP exchange (EX_3gmp_e)
   Guanosine 3 phosphate <=>  (extracellular space)

38. 3-Methylbutanoic acid exchange (EX_3mb_e)
   3-Methylbutanoic acid <=>  (extracellular space)

39. 3'-UMP exchange (EX_3ump_e)
   3 UMP <=>  (extracellular space)

40. 4-Aminobutanoate exchange (EX_4abut_e)
   4-Aminobutanoate <=>  (extracellular space)

41. 4-Hydroxy-benzyl alcohol exchange (EX_4hba_e)
   4-Hydroxy-benzyl alcohol <=>  (extracellular space)

42. 4-Hydroxybenzaldehyde exchange (EX_4hbald_e)
   4-Hydroxybenzaldehyde <=>  (extracellular space)

43. EX 4hbz LPAREN e RPAREN (EX_4hbz_e)
   4-Hydroxybenzoate <=>  (extracellular space)

44. Exchange reaction for hydroxy proline (EX_4hpro_LT_e)
   Trans 4 Hydroxy L proline <=>  (extracellular space)

45. 4 Oxopentanoate exchange (EX_4oxptn_e)
   4 Oxopentanoate <=>  (extracellular space)

46. 5 Aminopentanoate exchange (EX_5aptn_e)
   5-Aminopentanoate <=>  (extracellular space)

47. EX_5drib_e
   5'-deoxyribose <=>  (extracellular space)

48. EX_5mdru1p_e
   5-Methylthio-5-deoxy-D-ribulose 1-phosphate <=>  (extracellular space)

49. L-alanine-D-glutamate-meso-2,6-diaminoheptanedioate-D-alanine exchange (EX_LalaDgluMdapDala_e)
   L-alanine-D-glutamate-meso-2,6-diaminoheptanedioate-D-alanine <=>  (extracellular space)

50. L-alanine-L-glutamate exchange (EX_LalaLglu_e)
   L-alanine-L-glutamate <=>  (extracellular space)

51. Alpha L Arabinan exchange (EX_Larab_e)
   Alpha L Arabinan <=>  (extracellular space)

52. L-Cysteate exchange (EX_Lcyst_e)
   L-Cysteate <=>  (extracellular space)

53. R  3 hydroxy  5Z  tetradecenic acid exchange (EX_R_3htd5e_e)
   3 hydroxy 5Z tetradecenic acid <=>  (extracellular space)

54. EX T4hcinnm LPAREN e RPAREN (EX_T4hcinnm_e)
   Trans 4 Hydroxycinnamate <=>  (extracellular space)

55. Acetate exchange (EX_ac_e)
   Acetate <=>  (extracellular space)

56. Acetoacetate exchange (EX_acac_e)
   Acetoacetate <=>  (extracellular space)

57. Acetaldehyde exchange (EX_acald_e)
   Acetaldehyde <=>  (extracellular space)

58. N-Acetyl-D-glucosamine exchange (EX_acgam_e)
   N-Acetyl-D-glucosamine <=>  (extracellular space)

59. N-Acetyl-D-mannosamine exchange (EX_acmana_e)
   N-Acetyl-D-mannosamine <=>  (extracellular space)

60. N-Acetylneuraminate exchange (EX_acnam_e)
   N-Acetylneuraminate <=>  (extracellular space)

61. Cisaconitate exchange (EX_acon_C_e)
   Cis-Aconitate <=>  (extracellular space)

62. EX actn R LPAREN e RPAREN (EX_actn__R_e)
   R Acetoin <=>  (extracellular space)

63. Adenosine exchange (EX_adn_e)
   Adenosine <=>  (extracellular space)

64. Agmatine exchange (EX_agm_e)
   Agmatine <=>  (extracellular space)

65. Ala L asp L exchange (EX_ala_L_asp__L_e)
   Ala L asp L <=>  (extracellular space)

66. Ala L glu L exchange (EX_ala_L_glu__L_e)
   Ala L glu L <=>  (extracellular space)

67. L-Alanine exchange (EX_ala__L_e)
   L-Alanine <=>  (extracellular space)

68. D-Alanyl-D-alanine exchange (EX_alaala_e)
   D-Alanyl-D-alanine <=>  (extracellular space)

69. L alaninylhistidine exchange (EX_alahis_e)
   L alaninylhistidine <=>  (extracellular space)

70. L alaninylleucine exchange (EX_alaleu_e)
   L alaninylleucine <=>  (extracellular space)

71. L alaninylthreonine exchange (EX_alathr_e)
   L alaninylthreonine <=>  (extracellular space)

72. L alaninyltryptophan exchange (EX_alatrp_e)
   L alaninyltryptophan <=>  (extracellular space)

73. D Arabinose exchange (EX_arab__D_e)
   D Arabinose <=>  (extracellular space)

74. L-Arabinose exchange (EX_arab__L_e)
   L-Arabinose <=>  (extracellular space)

75. 4-Hydroxy-benzyl alcohol exchange (EX_arbt6p_e)
   Arbutin 6-phosphate <=>  (extracellular space)

76. Arbutin exchange (EX_arbt_e)
   Arbutin <=>  (extracellular space)

77. L-Arginine exchange (EX_arg__L_e)
   L-Arginine <=>  (extracellular space)

78. L-Ascorbate exchange (EX_ascb__L_e)
   L-Ascorbate <=>  (extracellular space)

79. L-Asparagine exchange (EX_asn__L_e)
   L-Asparagine <=>  (extracellular space)

80. Arsenite exchange (EX_aso3_e)
   Arsenite <=>  (extracellular space)

81. Arsenate exchange (EX_aso4_e)
   Arsenate <=>  (extracellular space)

82. L-Aspartate exchange (EX_asp__L_e)
   L-Aspartate <=>  (extracellular space)

83. Biotin exchange (EX_btn_e)
   Biotin <=>  (extracellular space)

84. Butyrate (n-C4:0) exchange (EX_but_e)
   Butyrate (n-C4:0) <=>  (extracellular space)

85. Butanesulfonate exchange (EX_buts_e)
   Butanesulfonate <=>  (extracellular space)

86. Butanesulfonate exchange (EX_butso3_e)
   Butanesulfonate <=>  (extracellular space)

87. Benzoate exchange (EX_bz_e)
   Benzoate <=>  (extracellular space)

88. Calcium exchange (EX_ca2_e), EC 3.6.3.8
   Calcium <=>  (extracellular space)

89. Exchange reaction for carnosine (EX_carn_e)
   L-Carnosine <=>  (extracellular space)

90. Cellobiose exchange (EX_cellb_e)
   Cellobiose <=>  (extracellular space)

91. Cys-Gly exchange (EX_cgly_e)
   Cys Gly <=>  (extracellular space)

92. EX ch4s LPAREN e RPAREN (EX_ch4s_e)
   Methanethiol <=>  (extracellular space)

93. Choline exchange (EX_chol_e)
   Choline <=>  (extracellular space)

94. EX chols LPAREN e RPAREN (EX_chols_e)
   Choline sulfate <=>  (extracellular space)

95. Cholesterol exchange (EX_chsterol_e)
   Chsterol c <=>  (extracellular space)

96. Chitobiose exchange (EX_chtbs_e)
   N,N'-diacetylchitobiose <=>  (extracellular space)

97. Citrate exchange (EX_cit_e)
   Citrate <=>  (extracellular space)

98. Chloride exchange (EX_cl_e)
   Chloride <=>  (extracellular space)

99. Carboxymycobactin T  R8 carbon  final carbon is carboxyl group  exchange (EX_cmcbtt_e)
   Carboxymycobactin T (R=8 carbon, final carbon is carboxyl group) <=>  (extracellular space)

100. CO2 exchange (EX_co2_e)
   CO2 <=>  (extracellular space)

101. EX co LPAREN e RPAREN (EX_co_e)
   Carbon monoxide <=>  (extracellular space)

102. Co2+ exchange (EX_cobalt2_e)
   Co2+ <=>  (extracellular space)

103. EX confrl LPAREN e RPAREN (EX_confrl_e)
   Coniferol <=>  (extracellular space)

104. L-Carnitine exchange (EX_crn_e)
   L-Carnitine <=>  (extracellular space)

105. Exchange of Creatinine (EX_crtn_e)
   Creatinine <=>  (extracellular space)

106. Crotonobetaine exchange (EX_ctbt_e)
   Crotonobetaine <=>  (extracellular space)

107. Cu2+ exchange (EX_cu2_e)
   Copper <=>  (extracellular space)

108. Hydrogen cyanide exchange (EX_cyan_e)
   Hydrogen cyanide <=>  (extracellular space)

109. L-Cysteine exchange (EX_cys__L_e)
   L-Cysteine <=>  (extracellular space)

110. Decanoate (n-C10:0) exchange (EX_dca_e)
   Decanoate (n-C10:0) <=>  (extracellular space)

111. Dodecanoate (n-C12:0) exchange (EX_ddca_e)
   Dodecanoate (n-C12:0) <=>  (extracellular space)

112. Dextrin exchange (EX_dextrin_e)
   Dextrin <=>  (extracellular space)

113. Dihydroxyacetone exchange (EX_dha_e)
   Dihydroxyacetone <=>  (extracellular space)

114. Exchange of N,N-Dimethylglycine (EX_dmgly_e)
   N,N-Dimethylglycine <=>  (extracellular space)

115. Dimethyl sulfone exchange (EX_dmso2_e)
   Dimethyl sulfone <=>  (extracellular space)

116. Deoxy D Ribose exchange (EX_drib_e)
   Deoxyribose <=>  (extracellular space)

117. 1-deoxy-D-xylulose Exchange (EX_dxyl_e)
   1-deoxy-D-xylulose <=>  (extracellular space)

118. L Ectoine exchange (EX_ecto__L_e)
   L Ectoine <=>  (extracellular space)

119. Enterochelin exchange (EX_enter_e)
   Enterochelin <=>  (extracellular space)

120. Ethanolamine exchange (EX_etha_e)
   Ethanolamine <=>  (extracellular space)

121. Ethanesulfonate exchange (EX_eths_e)
   Ethanesulfonate <=>  (extracellular space)

122. Ethanesulfonate exchange (EX_ethso3_e)
   Ethanesulfonate <=>  (extracellular space)

123. Ethanol exchange (EX_etoh_e)
   Ethanol <=>  (extracellular space)

124. Formaldehyde exchange (EX_fald_e)
   Formaldehyde <=>  (extracellular space)

125. Iron III  chelated carboxymycobactin T  R8 carbon  final carbon is carboxyl group  exchange (EX_fcmcbtt_e)
   Iron(III) chelated carboxymycobactin T (R=8 carbon, final carbon is carboxyl group) <=>  (extracellular space)

126. Fe2+ exchange (EX_fe2_e)
   Fe2+ <=>  (extracellular space)

127. Fe3+ exchange (EX_fe3_e)
   Iron (Fe3+) <=>  (extracellular space)

128. Fe(III)dicitrate exchange (EX_fe3dcit_e)
   Fe(III)dicitrate <=>  (extracellular space)

129. 2-3-dihydroxybenzoylserine trimer-Fe-III Exchange (EX_fe3dhbzs3_e)
   2-3-dihydroxybenzoylserine trimer-Fe-III <=>  (extracellular space)

130. Ferric 2,3-dihydroxybenzoylserine exchange (EX_fe3dhbzs_e)
   Ferric 2,3-dihydroxybenzoylserine <=>  (extracellular space)

131. Ferrypyoverdine  P putida KT2440 specific  exchange (EX_fe3pyovd_kt_e)
   Ferrypyoverdine P putida KT2440 specific <=>  (extracellular space)

132. Fe-enterobactin exchange (EX_feenter_e)
   Fe-enterobactin <=>  (extracellular space)

133. Ferroxamine exchange (EX_feoxam_e)
   Generic ferrioxamine-Fe-III <=>  (extracellular space)

134. Ferroxamine minus Fe(3) exchange (EX_feoxam_un_e)
   Ferroxamine minus Fe(3) <=>  (extracellular space)

135. EX fol LPAREN e RPAREN (EX_fol_e)
   Folate <=>  (extracellular space)

136. Formate exchange (EX_for_e)
   Formate <=>  (extracellular space)

137. Formamide exchange (EX_frmd_e)
   Formamide <=>  (extracellular space)

138. D-Fructose exchange (EX_fru_e)
   D-Fructose <=>  (extracellular space)

139. EX_fuc_e
   L-fuculose <=>  (extracellular space)

140. Fumarate exchange (EX_fum_e)
   Fumarate <=>  (extracellular space)

141. Sn-Glycero-3-phosphocholine exchange (EX_g3pc_e)
   Sn-Glycero-3-phosphocholine <=>  (extracellular space)

142. Glycerophosphoglycerol exchange (EX_g3pg_e)
   Glycerophosphoglycerol <=>  (extracellular space)

143. Sn-Glycero-3-phospho-1-inositol exchange (EX_g3pi_e)
   Sn-Glycero-3-phospho-1-inositol <=>  (extracellular space)

144. Glycerophosphoserine exchange (EX_g3ps_e)
   Glycerophosphoserine <=>  (extracellular space)

145. EX ga LPAREN e RPAREN (EX_ga_e)
   Gallic acid <=>  (extracellular space)

146. Beta D-Galactose exchange (EX_gal_bD_e)
   Beta D-Galactose <=>  (extracellular space)

147. D-Galactose exchange (EX_gal_e)
   D-Galactose <=>  (extracellular space)

148. D-Galactonate exchange (EX_galctn__D_e)
   D-Galactonate <=>  (extracellular space)

149. L-Galactonate exchange (EX_galctn__L_e)
   L-Galactonate <=>  (extracellular space)

150. Galactomannan(n=4 repeat units mannose, beta-1,4 man) exchange (EX_galman4_e)
   Galactomannan(n=4 repeat units mannose, alpha-1,4 man) <=>  (extracellular space)

151. Galactomannan(n=6 repeat units mannose, beta-1,4 man) exchange (EX_galman6_e)
   Galactomannan(n=6 repeat units mannose, alpha-1,4 man) <=>  (extracellular space)

152. Galactitol exchange (EX_galt_e)
   Galactitol <=>  (extracellular space)

153. D-Galacturonate exchange (EX_galur_e)
   D-Galacturonate <=>  (extracellular space)

154. D-Glucosamine exchange (EX_gam_e)
   D-Glucosamine <=>  (extracellular space)

155. D-Glucose exchange (EX_glc__D_e)
   D-Glucose <=>  (extracellular space)

156. EX_glc__aD_e
   Alpha D-glucose <=>  (extracellular space)

157. Glucomannan (n=4 repeat units, glc beta-1,4 man) exchange (EX_glcman4_e)
   Glucomannan (n=4 repeat units, glc beta-1,4 man) <=>  (extracellular space)

158. Glucomannan (n=6 repeat units, glc beta-1,4 man) exchange (EX_glcman6_e)
   Glucomannan (n=6 repeat units, glc beta-1,4 man) <=>  (extracellular space)

159. D-Glucuronate exchange (EX_glcur_e)
   D-Glucuronate <=>  (extracellular space)

160. L-Glutamine exchange (EX_gln__L_e)
   L-Glutamine <=>  (extracellular space)

161. L-Glutamate exchange (EX_glu__L_e)
   L-Glutamate <=>  (extracellular space)

162. Gly asn L exchange (EX_gly_asn__L_e)
   Gly asn L <=>  (extracellular space)

163. Gly asp L exchange (EX_gly_asp__L_e)
   Gly asp L <=>  (extracellular space)

164. Glycine exchange (EX_gly_e)
   Glycine <=>  (extracellular space)

165. Gly glu L exchange (EX_gly_glu__L_e)
   Gly glu L <=>  (extracellular space)

166. Gly pro L exchange (EX_gly_pro__L_e)
   Gly pro L C7H12N2O3 <=>  (extracellular space)

167. Glycine betaine exchange (EX_glyb_e)
   Glycine betaine <=>  (extracellular space)

168. Glycerol 2-phosphate exchange (EX_glyc2p_e)
   Glycerol 2-phosphate <=>  (extracellular space)

169. Glycerol 3-phosphate exchange (EX_glyc3p_e)
   Glycerol 3-phosphate <=>  (extracellular space)

170. Glycerol exchange (EX_glyc_e)
   Glycerol <=>  (extracellular space)

171. L glycinylglutamine exchange (EX_glygln_e)
   L glycinylglutamine <=>  (extracellular space)

172. L glycinylglutamate exchange (EX_glyglu_e)
   L glycinylglutamate <=>  (extracellular space)

173. Exchange reaction for glycylglycine (EX_glygly_e)
   Glycylglycine <=>  (extracellular space)

174. L Glycinylmethionine exchange (EX_glymet_e)
   L Glycinylmethionine <=>  (extracellular space)

175. Exchange reaction for glycylphenylalaine (EX_glyphe_e)
   Glycylphenylalanine <=>  (extracellular space)

176. L glycinylserine exchange (EX_glyser_e)
   L glycinylserine <=>  (extracellular space)

177. Reduced glutathione exchange (EX_gthrd_e)
   Reduced glutathione <=>  (extracellular space)

178. Guanine exchange (EX_gua_e)
   Guanine <=>  (extracellular space)

179. H2 exchange (EX_h2_e)
   Hydrogen <=>  (extracellular space)

180. H2O exchange (EX_h2o_e)
   H2O <=>  (extracellular space)

181. Hydrogen sulfide exchange (EX_h2s_e)
   Hydrogen sulfide <=>  (extracellular space)

182. H+ exchange (EX_h_e)
   H+ <=>  (extracellular space)

183. EX hco3 LPAREN e RPAREN (EX_hco3_e)
   Bicarbonate <=>  (extracellular space)

184. Hexadecanoate (n-C16:0) exchange (EX_hdca_e)
   Hexadecanoate (n-C16:0) <=>  (extracellular space)

185. Hexadecenoate (n-C16:1) exchange (EX_hdcea_e)
   Hexadecenoate (n-C16:1) <=>  (extracellular space)

186. Hexanesulfonate exchange (EX_hexs_e)
   Hexanesulfonate <=>  (extracellular space)

187. EX_hia_e
   3-[(3aS,4S,5R,7aS)-5-hydroxy-7a-methyl-1-oxo-octahydro-1H-indene-4-carboxylate <=>  (extracellular space)

188. L-Histidine exchange (EX_his__L_e)
   L-Histidine <=>  (extracellular space)

189. L histidinylglycine exchange (EX_hisgly_e)
   L histidinylglycine <=>  (extracellular space)

190. L histidinylhistidine exchange (EX_hishis_e)
   L histidinylhistidine <=>  (extracellular space)

191. L-Homoserine exchange (EX_hom__L_e)
   L-Homoserine <=>  (extracellular space)

192. Heptanoate exchange (EX_hpta_e)
   Heptanoate <=>  (extracellular space)

193. Hexanoate (n-C6:0) exchange (EX_hxa_e)
   Hexanoate (n-C6:0) <=>  (extracellular space)

194. Hypoxanthine exchange (EX_hxan_e)
   Hypoxanthine <=>  (extracellular space)

195. Isobutyrate exchange (EX_ibt_e)
   Isobutyrate <=>  (extracellular space)

196. Isocitrate exchange (EX_icit_e)
   Isocitrate <=>  (extracellular space)

197. L-Isoleucine exchange (EX_ile__L_e)
   L-Isoleucine <=>  (extracellular space)

198. EX ind3ac LPAREN e RPAREN (EX_ind3ac_e)
   Indole 3 acetate <=>  (extracellular space)

199. Indole exchange (EX_indole_e)
   Indole <=>  (extracellular space)

200. Myo-Inositol exchange (EX_inost_e)
   Myo-Inositol <=>  (extracellular space)

201. Isethionic acid exchange (EX_isetac_e)
   Isethionic acid <=>  (extracellular space)

202. Isethionate exchange (EX_istnt_e)
   Isethionate <=>  (extracellular space)

203. EX_ival_e
   Isovalerate <=>  (extracellular space)

204. K+ exchange (EX_k_e)
   Potassium <=>  (extracellular space)

205. D-lactate exchange (EX_lac__D_e)
   D-Lactate <=>  (extracellular space)

206. L-Lactate exchange (EX_lac__L_e)
   L-Lactate <=>  (extracellular space)

207. Lactose exchange (EX_lcts_e)
   Lactose <=>  (extracellular space)

208. L-Leucine exchange (EX_leu__L_e)
   L-Leucine <=>  (extracellular space)

209. Exchange reaction for leucylleucine (EX_leuleu_e)
   Leucylleucine <=>  (extracellular space)

210. Linoleic acid (all cis C18:2) exchange (EX_lnlc_e)
   Linoleic acid (all cis C18:2) n-6 <=>  (extracellular space)

211. D Lysine exchange (EX_lys__D_e)
   D-Lysine <=>  (extracellular space)

212. L-Lysine exchange (EX_lys__L_e)
   L-Lysine <=>  (extracellular space)

213. EX m xyl LPAREN e RPAREN (EX_m_xyl_e)
   M-Xylene <=>  (extracellular space)

214. D-Malate exchange (EX_mal__D_e)
   D-Malate <=>  (extracellular space)

215. L-Malate exchange (EX_mal__L_e)
   L-Malate <=>  (extracellular space)

216. Maltose exchange (EX_malt_e)
   Maltose <=>  (extracellular space)

217. EX malthp LPAREN e RPAREN (EX_malthp_e)
   Maltoheptaose <=>  (extracellular space)

218. Maltohexaose exchange (EX_malthx_e)
   Maltohexaose <=>  (extracellular space)

219. Maltotriose exchange (EX_malttr_e)
   Maltotriose <=>  (extracellular space)

220. Maltotetraose exchange (EX_maltttr_e)
   Maltotetraose <=>  (extracellular space)

221. D-Mannose exchange (EX_man_e)
   D-Mannose <=>  (extracellular space)

222. Mannobiose (beta-1,4) exchange (EX_manb_e)
   Mannobiose (beta-1,4) <=>  (extracellular space)

223. Mannotriose (beta-1,4) exchange (EX_mantr_e)
   Mannotriose (beta-1,4) <=>  (extracellular space)

224. Mannotetraose exchange (EX_manttr_e)
   Mannotetraose <=>  (extracellular space)

225. Melibiose exchange (EX_melib_e)
   Melibiose <=>  (extracellular space)

226. Methanol exchange (EX_meoh_e)
   Methanol <=>  (extracellular space)

227. Met L ala L exchange (EX_met_L_ala__L_e)
   Met L ala L C8H16N2O3S <=>  (extracellular space)

228. D-Methionine exchange (EX_met__D_e)
   D-Methionine <=>  (extracellular space)

229. L-Methionine exchange (EX_met__L_e)
   L-Methionine <=>  (extracellular space)

230. L methionine R oxide exchange (EX_metox__R_e)
   L methionine R oxide <=>  (extracellular space)

231. L Methionine S oxide exchange (EX_metox_e)
   L Methionine S oxide <=>  (extracellular space)

232. Mg exchange (EX_mg2_e)
   Magnesium <=>  (extracellular space)

233. Mn2+ exchange (EX_mn2_e)
   Manganese <=>  (extracellular space)

234. D-Mannitol 1-phosphate exchange (EX_mnl1p_e)
   D-Mannitol 1-phosphate <=>  (extracellular space)

235. D-Mannitol exchange (EX_mnl_e)
   D-Mannitol <=>  (extracellular space)

236. Molybdate exchange (EX_mobd_e)
   Molybdate <=>  (extracellular space)

237. Methanesulfonate exchange (EX_mso3_e)
   Methanesulfonate <=>  (extracellular space)

238. Nitrous oxide exchange (EX_n2o_e)
   Nitrous oxide <=>  (extracellular space)

239. Ammonia exchange (EX_nh4_e)
   Ammonium <=>  (extracellular space)

240. Nitrite exchange (EX_no2_e)
   Nitrite <=>  (extracellular space)

241. Nitrate exchange (EX_no3_e)
   Nitrate <=>  (extracellular space)

242. Nitric oxide exchange (EX_no_e)
   Nitric oxide <=>  (extracellular space)

243. O2 exchange (EX_o2_e)
   O2 <=>  (extracellular space)

244. Oxaloacetate exchange (EX_oaa_e), EC 5.3.2.2
   Oxaloacetate <=>  (extracellular space)

245. Octadecanoate (n-C18:0) exchange (EX_ocdca_e)
   Octadecanoate (n-C18:0) <=>  (extracellular space)

246. Octadecenoate (n-C18:1) exchange (EX_ocdcea_e)
   Octadecenoate (n-C18:1) <=>  (extracellular space)

247. Octanoate (n-C8:0) exchange (EX_octa_e)
   Octanoate (n-C8:0) <=>  (extracellular space)

248. Ornithine exchange (EX_orn_e)
   Ornithine <=>  (extracellular space)

249. Oxalate exchange (EX_oxa_e)
   Oxalate <=>  (extracellular space)

250. EX p xyl LPAREN e RPAREN (EX_p_xyl_e)
   P-methyltoluene <=>  (extracellular space)

251. Phenylethyl alcohol exchange (EX_pea_e)
   Phenylethyl alcohol <=>  (extracellular space)

252. EX pentso3 LPAREN e RPAREN (EX_pentso3_e)
   Pentanesulfonate <=>  (extracellular space)

253. L-Phenylalanine exchange (EX_phe__L_e)
   L-Phenylalanine <=>  (extracellular space)

254. 10 Phenyldecanoic acid exchange (EX_phedca_e)
   10 Phenyldecanoic acid <=>  (extracellular space)

255. 7 Phenylheptanoic acid exchange (EX_phehpa_e)
   7 Phenylheptanoic acid <=>  (extracellular space)

256. 6 Phenylhexanoic acid exchange (EX_phehxa_e)
   6 Phenylhexanoic acid <=>  (extracellular space)

257. Protoheme exchange (EX_pheme_e)
   Protoheme <=>  (extracellular space)

258. 9 Phenylnonanoic acid exchange (EX_phenona_e)
   9 Phenylnonanoic acid <=>  (extracellular space)

259. 8 Phenyloctanoic acid exchange (EX_pheocta_e)
   8 Phenyloctanoic acid <=>  (extracellular space)

260. 5 phenylvaleric acid exchange (EX_phept_e)
   5 phenylvaleric acid <=>  (extracellular space)

261. Phosphate exchange (EX_pi_e)
   Phosphate <=>  (extracellular space)

262. Propionate exchange (EX_ppa_e)
   Propionate (n-C3:0) <=>  (extracellular space)

263. Propanol exchange (EX_ppoh_e)
   1-Propanol <=>  (extracellular space)

264. L-Proline exchange (EX_pro__L_e)
   L-Proline <=>  (extracellular space)

265. L-Prolinylglycine exchange (EX_progly_e)
   L-Prolinylglycine <=>  (extracellular space)

266. EX_prohisglu_e
   Proline-histidine-glutamine tripeptide <=>  (extracellular space)

267. Psicoselysine exchange (EX_psclys_e)
   Psicoselysine <=>  (extracellular space)

268. Pentanoate exchange (EX_pta_e)
   Pentanoate <=>  (extracellular space)

269. Putrescine exchange (EX_ptrc_e)
   Putrescine <=>  (extracellular space)

270. Petroselaidic acid exchange (EX_ptsla_e)
   Petroselaidic acid <=>  (extracellular space)

271. Pyridoxamine exchange (EX_pydam_e)
   Pyridoxamine <=>  (extracellular space)

272. Pyridoxine exchange (EX_pydxn_e)
   Pyridoxine <=>  (extracellular space)

273. Pyoverdine  P putida specific  exchange (EX_pyovd_kt_e)
   Pyoverdine P putida specific <=>  (extracellular space)

274. Pyruvate exchange (EX_pyr_e)
   Pyruvate <=>  (extracellular space)

275. Raffinose exchange (EX_raffin_e)
   Raffinose <=>  (extracellular space)

276. Ribitol exchange (EX_rbt_e)
   Ribitol <=>  (extracellular space)

277. D-Ribose exchange (EX_rib__D_e)
   D-Ribose <=>  (extracellular space)

278. Riboflavin exchange (EX_ribflv_e)
   Riboflavin C17H20N4O6 <=>  (extracellular space)

279. L-Rhamnose exchange (EX_rmn_e)
   L-Rhamnose <=>  (extracellular space)

280. 4-Hydroxy-benzyl alcohol exchange (EX_salc_e)
   Salicylate <=>  (extracellular space)

281. Salmochelin-S2 Exchange (EX_salchs2_e)
   Salmochelin-S2 <=>  (extracellular space)

282. Salmochelin S4 Fe III exchange (EX_salchs4fe_e)
   Salmochelin-S4-Fe-III <=>  (extracellular space)

283. Salmochelin SX exchange (EX_salchsx_e)
   Salmochelin-SX <=>  (extracellular space)

284. D-Sorbitol exchange (EX_sbt__D_e)
   D-Sorbitol <=>  (extracellular space)

285. Selenate exchange (EX_sel_e)
   Selenate <=>  (extracellular space)

286. L-Serine exchange (EX_ser__L_e)
   L-Serine <=>  (extracellular space)

287. EX_serglugly_e
   Serine-glutamine-glycine tripeptide <=>  (extracellular space)

288. Siroheme exchange (EX_sheme_e)
   Siroheme <=>  (extracellular space)

289. Shikimate exchange (EX_skm_e)
   Shikimate <=>  (extracellular space)

290. Selenite exchange (EX_slnt_e)
   Selenite <=>  (extracellular space)

291. Sulfite exchange (EX_so3_e)
   Sulfite <=>  (extracellular space)

292. Sulfate exchange (EX_so4_e)
   Sulfate <=>  (extracellular space)

293. Spermidine exchange (EX_spmd_e)
   Spermidine <=>  (extracellular space)

294. EX_stfrnA_e
   Staphyloferrin A <=>  (extracellular space)

295. Succinate exchange (EX_succ_e)
   Succinate <=>  (extracellular space)

296. Sucrose exchange (EX_sucr_e)
   Sucrose <=>  (extracellular space)

297. Sulfoacetate exchange (EX_sula_e)
   Sulfoacetate <=>  (extracellular space)

298. Sulfoacetate exchange (EX_sulfac_e)
   Sulfoacetate <=>  (extracellular space)

299. L-tartrate exchange (EX_tartr__L_e)
   L-tartrate <=>  (extracellular space)

300. Taurine exchange (EX_taur_e)
   Taurine <=>  (extracellular space)

301. Thiocyanate exchange (EX_tcynt_e)
   Thiocyanate <=>  (extracellular space)

302. Thiamin exchange (EX_thm_e)
   Thiamin <=>  (extracellular space)

303. L-Threonine exchange (EX_thr__L_e)
   L-Threonine <=>  (extracellular space)

304. 2 4 6 Trinitrotoluene exchange (EX_tnt_e)
   2 4 6 Trinitrotoluene <=>  (extracellular space)

305. EX tol LPAREN e RPAREN (EX_tol_e)
   Toluene <=>  (extracellular space)

306. Trehalose exchange (EX_tre_e)
   Trehalose <=>  (extracellular space)

307. L-Tryptophan exchange (EX_trp__L_e)
   L-Tryptophan <=>  (extracellular space)

308. Thiosulfate exchange (EX_tsul_e)
   Thiosulfate <=>  (extracellular space)

309. Tetradecanoate (n-C14:0) exchange (EX_ttdca_e)
   Tetradecanoate (n-C14:0) <=>  (extracellular space)

310. Tetradecenoate (n-C14:1) exchange (EX_ttdcea_e)
   Tetradecenoate (n-C14:1) <=>  (extracellular space)

311. L-Tyrosine exchange (EX_tyr__L_e)
   L-Tyrosine <=>  (extracellular space)

312. Urea exchange (EX_urea_e)
   Urea <=>  (extracellular space)

313. Uridine exchange (EX_uri_e)
   Uridine <=>  (extracellular space)

314. D Valine exchange (EX_val__D_e)
   D Valine <=>  (extracellular space)

315. L-Valine exchange (EX_val__L_e)
   L-Valine <=>  (extracellular space)

316. Xylotriose exchange (EX_xyl3_e)
   Xylotriose <=>  (extracellular space)

317. D-Xylose exchange (EX_xyl__D_e)
   D-Xylose <=>  (extracellular space)

318. Xylobiose exchange (EX_xylb_e)
   Xylobiose <=>  (extracellular space)

319. L-Xylulose exchange (EX_xylu__L_e)
   L-Xylulose <=>  (extracellular space)

320. Zinc exchange (EX_zn2_e)
   Zinc <=>  (extracellular space)

321. Phosphoadenylyl selenate reductase  glutaredoxin (ADSELR2)
   3'-Phosphoadenylylselenate + Glutaredoxin (reduced) => Glutaredoxin (oxidized) + 2 H+ + Adenosine 3',5'-bisphosphate + Selenite  (cytosol)
   Genes: ECPGAH_00894

322. Glutaredoxin reductase (GRXR), EC 1.8.4.2
   Glutaredoxin (oxidized) + 2 Reduced glutathione => Glutaredoxin (reduced) + Oxidized glutathione  (cytosol)
   Genes: ECPGAH_00894 or ECPGAH_04066

323. Glycine oxidoreductase (NADH) (GOR1)
   Glyoxylate + 2 H+ + Nicotinamide adenine dinucleotide - reduced + Ammonia => Glycine + H2O + Nicotinamide adenine dinucleotide  (cytosol)
   Genes: ECPGAH_04374

324. Glycine oxidase (GOX)
   Glycine + H2O + O2 => Glyoxylate + Hydrogen peroxide + H+ + Ammonia  (cytosol)
   Genes: ECPGAH_03107